A KEGG organism pathway
Organism: Mycobacterium tuberculosis 7199-99 (Prokaryotes > Bacteria > Actinomycetota > Mycobacterium)
Projected from a reference pathway through KEGG orthologs, so not all of it need apply to this organism.
Only part of this genome's gene assignments is listed here.

[Reaction sequence 1]
Step 1: Pyruvate => (S)-2-Acetolactate. (S)-2-Acetolactate + CO2 <=> 2 Pyruvate (R00226, EC 2.2.1.6). Catalysed by acetolactate synthase I/II/III large subunit: MT7199_3040, ilvB2 (MT7199_3533), MT7199_3570; acetolactate synthase I/III small subunit: MT7199_3039.
Step 2: (S)-2-Acetolactate <=> 3-Hydroxy-3-methyl-2-oxobutanoic acid (R05071, EC 1.1.1.86). Catalysed by ketol-acid reductoisomerase: ilvC (MT7199_3038).
Step 3: 3-Hydroxy-3-methyl-2-oxobutanoic acid => (R)-2,3-Dihydroxy-3-methylbutanoate. (R)-2,3-Dihydroxy-3-methylbutanoate + NADP+ <=> 3-Hydroxy-3-methyl-2-oxobutanoic acid + NADPH + H+ (R04440, EC 1.1.1.86). Catalysed by ketol-acid reductoisomerase: ilvC.
  Alternative to steps 2-3: (S)-2-Acetolactate => (R)-2,3-Dihydroxy-3-methylbutanoate. (R)-2,3-Dihydroxy-3-methylbutanoate + NADP+ <=> (S)-2-Acetolactate + NADPH + H+ (R04439, EC 1.1.1.86). Catalysed by ketol-acid reductoisomerase: ilvC.
Step 4: (R)-2,3-Dihydroxy-3-methylbutanoate => 3-Methyl-2-oxobutanoic acid. (R)-2,3-Dihydroxy-3-methylbutanoate <=> 3-Methyl-2-oxobutanoic acid + H2O (R04441, EC 4.2.1.9). Catalysed by dihydroxy-acid dehydratase: MT7199_0193.
Step 5: 3-Methyl-2-oxobutanoic acid <=> L-Valine. L-Valine + 2-Oxoglutarate <=> 3-Methyl-2-oxobutanoic acid + L-Glutamate (R01214, EC 2.6.1.42). Catalysed by branched-chain amino acid aminotransferase: MT7199_2240.
Step 6: New starting compound: 2-Oxobutanoate => (S)-2-Aceto-2-hydroxybutanoate. Pyruvate + 2-Oxobutanoate <=> (S)-2-Aceto-2-hydroxybutanoate + CO2 (R08648, EC 2.2.1.6). Catalysed by acetolactate synthase I/II/III large subunit: MT7199_3040, ilvB2, MT7199_3570; acetolactate synthase I/III small subunit: MT7199_3039.
Step 7: (S)-2-Aceto-2-hydroxybutanoate <=> (R)-3-Hydroxy-3-methyl-2-oxopentanoate (R05069, EC 1.1.1.86). Catalysed by ketol-acid reductoisomerase: ilvC.
Step 8: (R)-3-Hydroxy-3-methyl-2-oxopentanoate => (R)-2,3-Dihydroxy-3-methylpentanoate. (R)-2,3-Dihydroxy-3-methylpentanoate + NADP+ <=> (R)-3-Hydroxy-3-methyl-2-oxopentanoate + NADPH + H+ (R05068, EC 1.1.1.86). Catalysed by ketol-acid reductoisomerase: ilvC.
Step 9: (R)-2,3-Dihydroxy-3-methylpentanoate => (S)-3-Methyl-2-oxopentanoic acid. (R)-2,3-Dihydroxy-3-methylpentanoate <=> (S)-3-Methyl-2-oxopentanoic acid + H2O (R05070, EC 4.2.1.9). Catalysed by dihydroxy-acid dehydratase: MT7199_0193.
Step 10: (S)-3-Methyl-2-oxopentanoic acid <=> L-Isoleucine. L-Isoleucine + 2-Oxoglutarate <=> (S)-3-Methyl-2-oxopentanoic acid + L-Glutamate (R02199, EC 2.6.1.42). Catalysed by branched-chain amino acid aminotransferase: MT7199_2240.

[Reaction sequence 2]
Step 1: Oxaloacetate + Acetyl-CoA => Citrate. Citrate + CoA <=> Acetyl-CoA + H2O + Oxaloacetate (R00351, EC 2.3.3.1, 2.3.3.5). Catalysed by citrate synthase: MT7199_0908, MT7199_0915, prpC (MT7199_1159).
Step 2: Citrate => Isocitrate. Citrate <=> cis-Aconitate + H2O (R01325, EC 4.2.1.3). Catalysed by aconitate hydratase: MT7199_1507. Then: Isocitrate <=> cis-Aconitate + H2O (R01900, EC 4.2.1.3). Catalysed by aconitate hydratase: MT7199_1507. Alternatively: Citrate <=> Isocitrate (R01324, EC 4.2.1.3). Catalysed by aconitate hydratase: MT7199_1507.
Step 3: Isocitrate => 2-Oxoglutarate. Isocitrate + NADP+ <=> Oxalosuccinate + NADPH + H+ (R01899, EC 1.1.1.42). Catalysed by isocitrate dehydrogenase: MT7199_0067, MT7199_3386. Then: Oxalosuccinate <=> 2-Oxoglutarate + CO2 (R00268, EC 1.1.1.42). Catalysed by isocitrate dehydrogenase: MT7199_0067, MT7199_3386. Alternatively: Isocitrate + NADP+ <=> 2-Oxoglutarate + CO2 + NADPH + H+ (R00267, EC 1.1.1.42). Catalysed by isocitrate dehydrogenase: MT7199_0067, MT7199_3386.

[Reaction sequence 3]
Step 1: L-Glutamate => N-Acetyl-L-glutamate. Acetyl-CoA + L-Glutamate <=> CoA + N-Acetyl-L-glutamate (R00259, EC 2.3.1.1). Catalysed by amino-acid N-acetyltransferase: MT7199_2780; glutamate N-acetyltransferase / amino-acid N-acetyltransferase: MT7199_1674; N-acetylglutamate synthase: MT7199_0435.
Step 2: N-Acetyl-L-glutamate => N-Acetyl-L-glutamate 5-phosphate. ATP + N-Acetyl-L-glutamate <=> ADP + N-Acetyl-L-glutamate 5-phosphate (R02649, EC 2.7.2.8). Catalysed by acetylglutamate kinase: MT7199_1675.
Step 3: N-Acetyl-L-glutamate 5-phosphate => N-Acetyl-L-glutamate 5-semialdehyde. N-Acetyl-L-glutamate 5-semialdehyde + Orthophosphate + NADP+ <=> N-Acetyl-L-glutamate 5-phosphate + NADPH + H+ (R03443, EC 1.2.1.38). Catalysed by N-acetyl-gamma-glutamyl-phosphate reductase: argC (MT7199_1673).
Step 4: N-Acetyl-L-glutamate 5-semialdehyde => N-Acetylornithine. N-Acetylornithine + 2-Oxoglutarate <=> N-Acetyl-L-glutamate 5-semialdehyde + L-Glutamate (R02283, EC 2.6.1.11). Catalysed by acetylornithine/N-succinyldiaminopimelate aminotransferase: argD (MT7199_1676).
Step 5: N-Acetylornithine => L-Ornithine. N-Acetylornithine + L-Glutamate <=> L-Ornithine + N-Acetyl-L-glutamate (R02282, EC 2.3.1.35). Catalysed by glutamate N-acetyltransferase / amino-acid N-acetyltransferase: MT7199_1674.

[Reaction sequence 4]
Step 1: 3-Methyl-2-oxobutanoic acid + Acetyl-CoA => alpha-Isopropylmalate. alpha-Isopropylmalate + CoA <=> Acetyl-CoA + 3-Methyl-2-oxobutanoic acid + H2O (R01213, EC 2.3.3.13). Catalysed by 2-isopropylmalate synthase: leuA (MT7199_3776).
Step 2: alpha-Isopropylmalate => (2R,3S)-3-Isopropylmalate. alpha-Isopropylmalate <=> 2-Isopropylmaleate + H2O (R03968, EC 4.2.1.33). Catalysed by 3-isopropylmalate/(R)-2-methylmalate dehydratase large subunit: MT7199_3024; 3-isopropylmalate/(R)-2-methylmalate dehydratase small subunit: MT7199_3023. Then: (2R,3S)-3-Isopropylmalate <=> 2-Isopropylmaleate + H2O (R04001, EC 4.2.1.33). Catalysed by 3-isopropylmalate/(R)-2-methylmalate dehydratase large subunit: MT7199_3024; 3-isopropylmalate/(R)-2-methylmalate dehydratase small subunit: MT7199_3023.
Step 3: (2R,3S)-3-Isopropylmalate => 4-Methyl-2-oxopentanoate. (2R,3S)-3-Isopropylmalate + NAD+ <=> (2S)-2-Isopropyl-3-oxosuccinate + NADH + H+ (R04426, EC 1.1.1.85). Catalysed by 3-isopropylmalate dehydrogenase: leuB (MT7199_3031). Then: 4-Methyl-2-oxopentanoate + CO2 <=> (2S)-2-Isopropyl-3-oxosuccinate (R01652). Non-enzymatic.

[Reaction sequence 5 (genes listed for only part of it)]
Step 1: Pyruvate => (R)-2-Methylmalate. Reaction R07399.
Step 2: (R)-2-Methylmalate => 2-Methylmaleate. (R)-2-Methylmalate <=> 2-Methylmaleate + H2O (R03896, EC 4.2.1.35). Catalysed by 3-isopropylmalate/(R)-2-methylmalate dehydratase large subunit: MT7199_3024; 3-isopropylmalate/(R)-2-methylmalate dehydratase small subunit: MT7199_3023.
Step 3: 2-Methylmaleate => D-erythro-3-Methylmalate. 2-Methylmaleate + H2O <=> D-erythro-3-Methylmalate (R03898, EC 4.2.1.35). Catalysed by 3-isopropylmalate/(R)-2-methylmalate dehydratase large subunit: MT7199_3024; 3-isopropylmalate/(R)-2-methylmalate dehydratase small subunit: MT7199_3023.
Step 4: D-erythro-3-Methylmalate => 2-Oxobutanoate. 2-Oxobutanoate + CO2 + NADH + H+ <=> D-erythro-3-Methylmalate + NAD+ (R00994, EC 1.1.1.85). Catalysed by 3-isopropylmalate dehydrogenase: leuB.

[Further reactions]
  L-Aspartate => 4-Phospho-L-aspartate. ATP + L-Aspartate <=> ADP + 4-Phospho-L-aspartate (R00480, EC 2.7.2.4). Catalysed by aspartate kinase: MT7199_3775.
  4-Phospho-L-aspartate => L-Aspartate 4-semialdehyde. L-Aspartate 4-semialdehyde + Orthophosphate + NADP+ <=> 4-Phospho-L-aspartate + NADPH + H+ (R02291, EC 1.2.1.11). Catalysed by aspartate-semialdehyde dehydrogenase: MT7199_3774.
  2-Oxoglutarate <=> L-Glutamate. L-Alanine + 2-Oxoglutarate <=> Pyruvate + L-Glutamate (R00258, EC 2.6.1.2). Catalysed by alanine-synthesizing transaminase: MT7199_0343.
  2-Oxoglutarate => Succinyl-CoA. 2 Reduced ferredoxin + Succinyl-CoA + CO2 + 2 H+ <=> 2 Oxidized ferredoxin + 2-Oxoglutarate + CoA (R01197, EC 1.2.7.11, 1.2.7.3). Catalysed by 2-oxoglutarate/2-oxoacid ferredoxin oxidoreductase subunit alpha: MT7199_2488; 2-oxoglutarate/2-oxoacid ferredoxin oxidoreductase subunit beta: MT7199_2487.
  2-Oxoglutarate => Succinyl-CoA. 2-Oxoglutarate + CoA + NAD+ <=> Succinyl-CoA + CO2 + NADH + H+ (R08549, EC 1.2.1.105). Catalysed by dihydrolipoyl dehydrogenase: lpdC (MT7199_0471); multifunctional 2-oxoglutarate metabolism enzyme: MT7199_1277.
  2-Oxoadipate => Glutaryl-CoA. 2-Oxoadipate + CoA + NAD+ <=> Glutaryl-CoA + CO2 + NADH + H+ (R01933, EC 1.2.1.-). Catalysed by dihydrolipoyl dehydrogenase: lpdC.
  Pyruvate => Acetyl-CoA. Pyruvate + CoA + NAD+ <=> Acetyl-CoA + CO2 + NADH + H+ (R00209, EC 1.2.1.104). Catalysed by pyruvate dehydrogenase E1 component: MT7199_2273; dihydrolipoyl dehydrogenase: lpdC; pyruvate dehydrogenase E2 component (dihydrolipoyllysine-residue acetyltransferase): MT7199_2245.
  Pyruvate => Acetyl-CoA. 2 Reduced ferredoxin + Acetyl-CoA + CO2 + 2 H+ <=> 2 Oxidized ferredoxin + Pyruvate + CoA (R01196, EC 1.2.7.11). Catalysed by 2-oxoglutarate/2-oxoacid ferredoxin oxidoreductase subunit alpha: MT7199_2488; 2-oxoglutarate/2-oxoacid ferredoxin oxidoreductase subunit beta: MT7199_2487.
  3-Methyl-2-oxobutanoic acid => 2-Methylpropanoyl-CoA. 3-Methyl-2-oxobutanoic acid + CoA + NAD+ <=> 2-Methylpropanoyl-CoA + CO2 + NADH + H+ (R01210, EC 1.2.1.25). Catalysed by 2-oxoisovalerate dehydrogenase E1 component subunit alpha: MT7199_2528; 2-oxoisovalerate dehydrogenase E1 component subunit beta: MT7199_2527; dihydrolipoyl dehydrogenase: lpdC; 2-oxoisovalerate dehydrogenase E2 component (dihydrolipoyl transacylase): MT7199_2526.
  2-Oxobutanoate <=> (S)-2-Aminobutanoate. (S)-2-Aminobutanoate + 2-Oxoglutarate <=> 2-Oxobutanoate + L-Glutamate (R10991, EC 2.6.1.42). Catalysed by branched-chain amino acid aminotransferase: MT7199_2240.
  (S)-3-Methyl-2-oxopentanoic acid => (S)-2-Methylbutanoyl-CoA. (S)-3-Methyl-2-oxopentanoic acid + CoA + NAD+ <=> (S)-2-Methylbutanoyl-CoA + CO2 + NADH + H+ (R03171, EC 1.2.1.25). Catalysed by 2-oxoisovalerate dehydrogenase E1 component subunit alpha: MT7199_2528; 2-oxoisovalerate dehydrogenase E1 component subunit beta: MT7199_2527; dihydrolipoyl dehydrogenase: lpdC; 2-oxoisovalerate dehydrogenase E2 component (dihydrolipoyl transacylase): MT7199_2526.
  alpha-Isopropylmalate => (2R,3S)-3-Isopropylmalate. (2R,3S)-3-Isopropylmalate <=> alpha-Isopropylmalate (R10170, EC 4.2.1.33). Catalysed by 3-isopropylmalate/(R)-2-methylmalate dehydratase large subunit: MT7199_3024; 3-isopropylmalate/(R)-2-methylmalate dehydratase small subunit: MT7199_3023.
  (2R,3S)-3-Isopropylmalate => 4-Methyl-2-oxopentanoate. (2R,3S)-3-Isopropylmalate + NAD+ <=> 4-Methyl-2-oxopentanoate + CO2 + NADH + H+ (R10052, EC 1.1.1.85). Catalysed by 3-isopropylmalate dehydrogenase: leuB.
  4-Methyl-2-oxopentanoate <=> L-Leucine. L-Leucine + 2-Oxoglutarate <=> 4-Methyl-2-oxopentanoate + L-Glutamate (R01090, EC 2.6.1.42). Catalysed by branched-chain amino acid aminotransferase: MT7199_2240.
  4-Methyl-2-oxopentanoate => 3-Methylbutanoyl-CoA. 4-Methyl-2-oxopentanoate + CoA + NAD+ <=> 3-Methylbutanoyl-CoA + CO2 + NADH + H+ (R01651, EC 1.2.1.25). Catalysed by 2-oxoisovalerate dehydrogenase E1 component subunit alpha: MT7199_2528; 2-oxoisovalerate dehydrogenase E1 component subunit beta: MT7199_2527; dihydrolipoyl dehydrogenase: lpdC; 2-oxoisovalerate dehydrogenase E2 component (dihydrolipoyl transacylase): MT7199_2526.
  2-(2'-Methylthio)ethylmalic acid <=> 3-(2'-Methylthio)ethylmalic acid (R08620, EC 4.2.1.170). Catalysed by 3-isopropylmalate/(R)-2-methylmalate dehydratase large subunit: MT7199_3024.
  Links 2-Oxo-5-methylthiopentanoic acid and Homomethionine. 2-Oxo-5-methylthiopentanoic acid + L-Amino acid <=> Homomethionine + 2-Oxo acid (R08622, EC 2.6.1.-). Catalysed by branched-chain amino acid aminotransferase: MT7199_2240.
  2-(3'-Methylthio)propylmalic acid <=> 3-(3'-Methylthio)propylmalic acid (R08624, EC 4.2.1.170). Catalysed by 3-isopropylmalate/(R)-2-methylmalate dehydratase large subunit: MT7199_3024.
  Links 2-Oxo-6-methylthiohexanoic acid and Dihomomethionine. 2-Oxo-6-methylthiohexanoic acid + L-Amino acid <=> Dihomomethionine + 2-Oxo acid (R08626, EC 2.6.1.-). Catalysed by branched-chain amino acid aminotransferase: MT7199_2240.
  2-(4'-Methylthio)butylmalic acid <=> 3-(4'-Methylthio)butylmalic acid (R08628, EC 4.2.1.170). Catalysed by 3-isopropylmalate/(R)-2-methylmalate dehydratase large subunit: MT7199_3024.
  2-(5'-Methylthio)pentylmalic acid <=> 3-(5'-Methylthio)pentylmalic acid (R08634, EC 4.2.1.170). Catalysed by 3-isopropylmalate/(R)-2-methylmalate dehydratase large subunit: MT7199_3024.
  2-(6'-Methylthio)hexylmalic acid <=> 3-(6'-Methylthio)hexylmalic acid (R08641, EC 4.2.1.170). Catalysed by 3-isopropylmalate/(R)-2-methylmalate dehydratase large subunit: MT7199_3024.
  2-(7'-Methylthio)heptylmalic acid <=> 3-(7'-Methylthio)heptylmalic acid (R08645, EC 4.2.1.170). Catalysed by 3-isopropylmalate/(R)-2-methylmalate dehydratase large subunit: MT7199_3024.

Name of this pathway: 2-Oxocarboxylic acid metabolism - Mycobacterium tuberculosis 7199-99
KEGG pathway mtub01210
Class: Pathway map

[Modules complete in this genome]
  Valine/isoleucine biosynthesis, pyruvate => valine / 2-oxobutanoate => isoleucine (M00019)
  Ornithine biosynthesis, glutamate => ornithine (M00028)
  Citrate cycle, first carbon oxidation, oxaloacetate => 2-oxoglutarate (M00010)
  Citrate cycle, second carbon oxidation, 2-oxoglutarate => oxaloacetate (M00011)
  Leucine biosynthesis, 2-oxoisovalerate => 2-oxoisocaproate (M00432)
  Pyruvate oxidation, pyruvate => acetyl-CoA (M00307)
